One subsystem of AGORA2 Moraxella catarrhalis 25240, a genome-scale metabolic model of Moraxella catarrhalis 25240, version 2.01: 10 reactions and 9 genes.
Reactions are grouped by the subsystem they have in other AGORA2 strains.

- D-ribulose 5-phosphate(2-) → 3,4-dihydroxy-2-butanone 4-phosphate + Formate + H+ in the cytoplasm. 3,4-Dihydroxy-2-butanone-4-phosphate synthase (EC 4.1.99.12), encoded by Moraxella_catarrhalis_25240__.RAST.CDS.104 and (Moraxella_catarrhalis_25240__.RAST.CDS.574 or Moraxella_catarrhalis_25240__.RAST.CDS.104).
- 4-(1-D-Ribitylamino)-5-aminouracil + 3,4-dihydroxy-2-butanone 4-phosphate → 6,7-Dimethyl-8-(1-D-ribityl)lumazine + 2 H2O + phosphate in the cytoplasm. riboflavin synthase (EC 2.5.1.9), encoded by Moraxella_catarrhalis_25240__.RAST.CDS.206.
- 2 6,7-Dimethyl-8-(1-D-ribityl)lumazine → 4-(1-D-Ribitylamino)-5-aminouracil + Riboflavin in the cytoplasm. riboflavin synthase (EC 2.5.1.9), encoded by Moraxella_catarrhalis_25240__.RAST.CDS.96.
- ATP + Riboflavin → ADP + FMN + H+ in the cytoplasm. Riboflavin Kinase (EC 2.7.1.26), encoded by Moraxella_catarrhalis_25240__.RAST.CDS.1736 and Moraxella_catarrhalis_25240__.RAST.CDS.1736.
- ATP + FMN + H+ → FAD + Diphosphate in the cytoplasm. FMN Adenylyltransferase (EC 2.7.7.2), encoded by Moraxella_catarrhalis_25240__.RAST.CDS.1736 and Moraxella_catarrhalis_25240__.RAST.CDS.1736.
- GTP + 3 H2O → 2,5-Diamino-6-hydroxy-4-(5-phosphoribosylamino)-pyrimidine + Formate + 2 H+ + Diphosphate in the cytoplasm. GTP cyclohydrolase II (EC 3.5.4.25), encoded by Moraxella_catarrhalis_25240__.RAST.CDS.574 or Moraxella_catarrhalis_25240__.RAST.CDS.104.
- 2,5-Diamino-6-hydroxy-4-(5-phosphoribosylamino)-pyrimidine + H2O + H+ → 5-Amino-6-(5-phosphoribosylamino)uracil + Ammonium in the cytoplasm. diaminohydroxyphosphoribosylaminopyrimidine deaminase (EC 3.5.4.26), encoded by Moraxella_catarrhalis_25240__.RAST.CDS.95 and Moraxella_catarrhalis_25240__.RAST.CDS.95.
- 5-Amino-6-(5-phosphoribosylamino)uracil + H+ + NADPH → 5-Amino-6-(5-phosphoribitylamino)uracil + NADP+ in the cytoplasm. 5-amino-6-(5-phosphoribosylamino)uracil reductase (EC 1.1.1.193), encoded by Moraxella_catarrhalis_25240__.RAST.CDS.95.
- ATP + GTP → AMP + Guanosine 3-diphosphate 5-triphosphate + H+ in the cytoplasm. GTP diphosphokinase (EC 2.7.6.5), encoded by Moraxella_catarrhalis_25240__.RAST.CDS.1933 or Moraxella_catarrhalis_25240__.RAST.CDS.1728.
- H2O + NMN → phosphate + N-Ribosylnicotinamide in the cytoplasm. 5-Nucleotidase (dTMP) (EC 3.1.3.35, 3.1.3.5, 3.1.3.89), encoded by Moraxella_catarrhalis_25240__.RAST.CDS.1763.

Subsystem: Vitamin B2 metabolism